210.7960 (emmamglass/ProbioticsAndWomensHealth): Peptidoglycan biosynthesis
Organism: Helicobacter pylori
6 reactions and 7 genes.
The model file names no subsystems; reactions are grouped by the subsystem or pathway that their identifiers have in BiGG, VMH, KEGG or MetaCyc, so a group may be only a fragment of its pathway.
The model names genes by KEGG entries, such as hpys:HPSA20_0902. These are probably homologs, not this organism's own genes.

1. Undecaprenyl-diphosphate phosphohydrolase (rxn03901_c), EC 3.6.1.27
   Bactoprenyl diphosphate + H2O → Undecaprenylphosphate + Phosphate + 2 H+  (cytosol)
   Genes: hpys:HPSA20_0902 or hcm:HCD_02085

2. Udpmurac(Oyl-L-Ala-D-Gamma-Glu-L-Lys-D-Ala-D-Ala):Undecaprenyl-Phosphate Phospho-N-Acetylmuramoyl-Pentapeptide-Transferase (rxn03903_c), EC 2.7.8.13
   UDPMurAc(oyl-L-Ala-D-gamma-Glu-L-Lys-D-Ala-D-Ala) + Undecaprenylphosphate ⇌ MurAc(oyl-L-Ala-D-gamma-Glu-L-Lys-D-Ala-D-Ala)-diphospho- undecaprenol + UMP  (cytosol)
   Genes: hpb:HELPY_0860

3. Udp-N-Acetylmuramoyl-L-Alanyl-Gamma-D-Glutamyl-Meso-2,6-Diaminopimeloyl-D-Alanyl-D-Alanine:Undecaprenyl-Phosphate Phospho-N-Acetylmuramoyl-Pentapeptide-Transferase (rxn03904_c), EC 2.7.8.13
   Undecaprenylphosphate + UDP-N-acetylmuramoyl-L-alanyl-D-glutamyl-6-carboxy-L-lysyl-D-alanyl- D-alanine ⇌ UMP + Undecaprenyl-diphospho-N-acetylmuramoyl-L-alanyl-D-glutamyl-meso-2-6-diaminopimeloyl-D-alanyl-D-alanine  (cytosol)
   Genes: hpb:HELPY_0860

4. Udp-N-Acetyl-D-Glucosamine:Undecaprenyl-Diphospho-N-Acetylmuramoyl-L-Alanyl-Gamma-D-Glutamyl-Meso-2,6-Diaminopimeloyl-D-Alanyl-D-Alanine 4-Beta-N-Acetylglucosaminlytransferase (rxn03408_c), EC 2.4.1.227
   Undecaprenyl-diphospho-N-acetylmuramoyl-L-alanyl-D-glutamyl-meso-2-6-diaminopimeloyl-D-alanyl-D-alanine + UDP-N-acetylglucosamine ⇌ Undecaprenyl-diphospho-N-acetylmuramoyl--N-acetylglucosamine-L-ala-D-glu-meso-2-6-diaminopimeloyl-D-ala-D-ala + UDP  (cytosol)
   Genes: hca:HPPC18_05740

5. Udp-N-Acetyl-D-Glucosamine:N-Acetyl-Alpha-D-Muramyl(Oyl-L-Ala-Gamma-D-Glu-L-Lys-D-Ala-D-Ala)-Diphosphoundecaprenol 4-Beta-N-Acetylglucosaminlytransferase (rxn03933_c), EC 2.4.1.227
   MurAc(oyl-L-Ala-D-gamma-Glu-L-Lys-D-Ala-D-Ala)-diphospho- undecaprenol + UDP-N-acetylglucosamine ⇌ Undecaprenyl-diphospho-N-acetylmuramoyl-(N-acetylglucosamine)-L-alanyl-gamma-D-glutamyl-L-lysyl-D-alanyl-D-alanine + UDP  (cytosol)
   Genes: hca:HPPC18_05740

6. Udp-N-Acetylmuramoyl-L-Alanyl-D-Glutamyl-L-Lysine:Alanyl-D-Alanine Ligase (Adp-Forming) (rxn03140_c), EC 6.3.2.10
   UDP-N-acetylmuramoyl-L-alanyl-D-glutamyl-L-lysine + ATP + Ala-Ala ⇌ UDP-N-acetylmuramoyl-L-alanyl-D-glutamyl-L-lysyl-D-alanyl-D-alanine + ADP + Phosphate + H+  (cytosol)
   Genes: slac:SKTS_14590 or hmo:HM1_1592 or hca:HPPC18_03635